# Degradation of aromatic compounds - Saccharolobus islandicus Y.G.57.14
KEGG pathway siy01220
Organism: Saccharolobus islandicus Y.G.57.14 (Prokaryotes > Archaea > Thermoproteota > Saccharolobus)
The steps and any description are KEGG's general ones. This genome's genes are matched to them by orthology.
Class: Pathway map

Microorganisms are known to be capable of degrading diverse chemical substances including man-made chemicals in the environment that are mostly aromatic compounds. This diagram illustrates combination patterns of reaction modules for biodegradation of aromatic compounds, consisting of three main types of ring dihydroxylation modules, followed by meta- or ortho-cleavage modules, together with an optional preprocessing module for converting methyl group to carboxyl group on the aromatic ring.

Reactions:
trans-Cinnamate => cis-3-(3-Carboxyethenyl)-3,5-cyclohexadiene-1,2-diol. trans-Cinnamate + Oxygen + NADH + H+ <=> cis-3-(3-Carboxyethenyl)-3,5-cyclohexadiene-1,2-diol + NAD+ (R06783, EC 1.14.12.19). Catalysed by 3-phenylpropionate/trans-cinnamate dioxygenase ferredoxin reductase component: YG5714_0337, YG5714_0853.
2-Oxo-2,3-dihydrofuran-5-acetate => 3-Oxoadipate. 2-Oxo-2,3-dihydrofuran-5-acetate + H2O <=> 3-Oxoadipate (R02991, EC 3.1.1.24). Catalysed by 3-oxoadipate enol-lactonase: YG5714_2148.
2-Carboxy-2,5-dihydro-5-oxofuran-2-acetate => 2-Oxo-2,3-dihydrofuran-5-acetate. 2-Carboxy-2,5-dihydro-5-oxofuran-2-acetate <=> 2-Oxo-2,3-dihydrofuran-5-acetate + CO2 (R03470, EC 4.1.1.44). Catalysed by 4-carboxymuconolactone decarboxylase: YG5714_2575.
Phenol => 4-Hydroxybenzoate. 4-Hydroxybenzoate <=> Phenol + CO2 (R01238, EC 4.1.1.61). Catalysed by flavin prenyltransferase: YG5714_1785.
4-Hydroxyphenylacetate => 3,4-Dihydroxyphenylacetate. 4-Hydroxyphenylacetate + Oxygen + NADH + H+ <=> 3,4-Dihydroxyphenylacetate + NAD+ + H2O (R02698, EC 1.14.14.9). Catalysed by 4-hydroxyphenylacetate 3-monooxygenase: YG5714_1009.
2-Chloromaleylacetate => 2-Maleylacetate. 2-Chloromaleylacetate + NADH <=> 2-Maleylacetate + NAD+ + Cl- (R05355, EC 1.3.1.32). Catalysed by maleylacetate reductase: YG5714_0285.
Phenylpropanoate => cis-3-(Carboxy-ethyl)-3,5-cyclo-hexadiene-1,2-diol. Phenylpropanoate + Oxygen + NADH + H+ <=> cis-3-(Carboxy-ethyl)-3,5-cyclo-hexadiene-1,2-diol + NAD+ (R06782, EC 1.14.12.19). Catalysed by 3-phenylpropionate/trans-cinnamate dioxygenase ferredoxin reductase component: YG5714_0337, YG5714_0853.
1-Hydroxymethylnaphthalene => 1-Naphthaldehyde. 1-Hydroxymethylnaphthalene + NAD+ <=> 1-Naphthaldehyde + NADH + H+ (R06917, EC 1.1.1.1). Catalysed by alcohol dehydrogenase, propanol-preferring: YG5714_0294, YG5714_0392, YG5714_0778.
(2-Naphthyl)methanol => 2-Naphthaldehyde. (2-Naphthyl)methanol + NAD+ <=> 2-Naphthaldehyde + NADH + H+ (R06927, EC 1.1.1.1). Catalysed by alcohol dehydrogenase, propanol-preferring: YG5714_0294, YG5714_0392, YG5714_0778.
2-Bromomaleylacetate => 2-Maleylacetate. 2-Bromomaleylacetate + NADH + H+ <=> 2-Maleylacetate + NAD+ + Bromide (R07781, EC 1.3.1.32). Catalysed by maleylacetate reductase: YG5714_0285.
